One subsystem of Thioalkalivibrio_SEED_model (Leosair/MetNet), a genome-scale metabolic model of an organism or community that the file does not name: 12 reactions and 20 genes.
The model file names no subsystems; reactions are grouped by the subsystem or pathway that their identifiers have in BiGG, VMH, KEGG or MetaCyc, so a group may be only a fragment of its pathway.

- ATP + Propionyl-CoA + H2CO3 -> ADP + Phosphate + H+ + D-methylmalonyl-CoA in the cytosol_0. Propanoyl-CoA:carbon-dioxide ligase (ADP-forming) (EC 6.4.1.3), encoded by (fig.6666666.1085954.peg.3013 or fig.6666666.1085954.peg.1564) or fig.6666666.1085954.peg.3012.
- L-methylmalonyl-CoA <-> D-methylmalonyl-CoA in the cytosol_0. Methylmalonyl CoA epimerase (EC 5.1.99.1), encoded by fig.6666666.1085954.peg.1563.
- NAD + 2-methyl-3-hydroxy-butyryl-CoA <-> NADH + H+ + 2-Methylacetoacetyl-CoA in the cytosol_0. (2S,3S)-3-hydroxy-2-methylbutanoyl-CoA:NAD+ oxidoreductase (EC 1.1.1.178, 1.1.1.35), encoded by ((fig.6666666.1085954.peg.248 or fig.6666666.1085954.peg.459 or fig.6666666.1085954.peg.2714 or fig.6666666.1085954.peg.969 or fig.6666666.1085954.peg.2224) and unknown gene) or (fig.6666666.1085954.peg.459 or fig.6666666.1085954.peg.248 or fig.6666666.1085954.peg.2714 or fig.6666666.1085954.peg.2224 or fig.6666666.1085954.peg.969).
- Acetyl-CoA + Propionyl-CoA <-> CoA + 2-Methylacetoacetyl-CoA in the cytosol_0. acetyl CoA propanoyl CoA 2 C acetyltransferase (EC 2.3.1.16, 2.3.1.9), encoded by fig.6666666.1085954.peg.970 or fig.6666666.1085954.peg.4 or fig.6666666.1085954.peg.460 or fig.6666666.1085954.peg.2713 or fig.6666666.1085954.peg.2223.
- HMG-CoA <-> H2O + 3-Methylglutaconyl-CoA in the cytosol_0. S 3 Hydroxy 3 methylglutaryl CoA hydro lyase trans 3 methylglutaconyl CoA forming (EC 4.2.1.18), encoded by fig.6666666.1085954.peg.1976 or fig.6666666.1085954.peg.1976.
- 2-Oxoglutarate + L-Isoleucine <-> L-Glutamate + 3MOP in the cytosol_0. L-Isoleucine:2-oxoglutarate aminotransferase (EC 2.6.1.42), encoded by fig.6666666.1085954.peg.3766 or fig.6666666.1085954.peg.3370.
- 2-Oxoglutarate + L-Valine <-> L-Glutamate + 3-Methyl-2-oxobutanoate in the cytosol_0. L-Valine:2-oxoglutarate aminotransferase (EC 2.6.1.42, 2.6.1.6), encoded by fig.6666666.1085954.peg.3370 or fig.6666666.1085954.peg.3766.
- 2-Oxoglutarate + L-Leucine <-> L-Glutamate + 4MOP in the cytosol_0. L-Leucine:2-oxoglutarate aminotransferase (EC 2.6.1.42, 2.6.1.6, 2.6.1.67), encoded by fig.6666666.1085954.peg.3370 or fig.6666666.1085954.peg.3766.
- H2O + Methacrylyl-CoA <-> (S)-3-Hydroxyisobutyryl-CoA in the cytosol_0. (S)-3-Hydroxyisobutyryl-CoA hydro-lyase (EC 4.2.1.17), encoded by fig.6666666.1085954.peg.2714 or fig.6666666.1085954.peg.2816 or fig.6666666.1085954.peg.969 or fig.6666666.1085954.peg.459 or fig.6666666.1085954.peg.248.
- H2O + (S)-3-Hydroxyisobutyryl-CoA -> CoA + H+ + 3-Hydroxyisobutyrate in the cytosol_0. (S)-3-Hydroxyisobutyryl-CoA hydrolase (EC 3.1.2.4), encoded by fig.6666666.1085954.peg.2226 or fig.6666666.1085954.peg.2226.
- 2-methyl-3-hydroxy-butyryl-CoA <-> H2O + Tiglyl-CoA in the cytosol_0. (2S,3S)-3-Hydroxy-2-methylbutanoyl-CoA hydro-liase (EC 4.2.1.17), encoded by fig.6666666.1085954.peg.2816 or fig.6666666.1085954.peg.2714 or fig.6666666.1085954.peg.969 or fig.6666666.1085954.peg.459 or fig.6666666.1085954.peg.248.
- FADH2 + Dimethylacryloyl-CoA -> FAD + H+ + Isovaleryl-CoA in the cytosol_0. 3-Methylbutanoyl-CoA:(acceptor) 2,3-oxidoreductase (EC 1.3.8.4, 1.3.99.10, 1.3.99.3), encoded by fig.6666666.1085954.peg.681.

Genes: fig.6666666.1085954.peg.2226, fig.6666666.1085954.peg.3013, fig.6666666.1085954.peg.1564, fig.6666666.1085954.peg.3012, fig.6666666.1085954.peg.248, fig.6666666.1085954.peg.459, fig.6666666.1085954.peg.2714, fig.6666666.1085954.peg.969, fig.6666666.1085954.peg.2224, fig.6666666.1085954.peg.1976, fig.6666666.1085954.peg.3766, fig.6666666.1085954.peg.3370, fig.6666666.1085954.peg.2816, fig.6666666.1085954.peg.1563, fig.6666666.1085954.peg.681, fig.6666666.1085954.peg.970, fig.6666666.1085954.peg.4, fig.6666666.1085954.peg.460, fig.6666666.1085954.peg.2713, fig.6666666.1085954.peg.2223

Subsystem: Valine, leucine and isoleucine degradation